blankName (saracardoso/Metabolic_Models): Formation and hydrolysis of cholesterol esters
Organism: Homo sapiens
173 reactions and 4 genes.

1. MAR03538, EC 3.1.1.13
   cholesterol-ester-laur + H2O -> cholesterol + H+ + lauric acid  (lysosome)
   Genes: LIPA or CEL

2. MAR03539, EC 3.1.1.13
   cholesterol-ester-tridec + H2O -> cholesterol + H+ + tridecylic acid  (lysosome)
   Genes: LIPA or CEL

3. MAR03540, EC 3.1.1.13
   cholesterol-ester-myrist + H2O -> cholesterol + H+ + myristic acid  (lysosome)
   Genes: LIPA or CEL

4. MAR03541, EC 3.1.1.13
   cholesterol-ester-9-tetrade + H2O -> (9E)-tetradecenoic acid + cholesterol + H+  (lysosome)
   Genes: LIPA or CEL

5. MAR03542, EC 3.1.1.13
   cholesterol-ester-7-tetrade + H2O -> (7Z)-tetradecenoic acid + cholesterol + H+  (lysosome)
   Genes: LIPA or CEL

6. MAR03543, EC 3.1.1.13
   cholesterol-ester-5-tetra + H2O -> cholesterol + H+ + physeteric acid  (lysosome)
   Genes: LIPA or CEL

7. MAR03544, EC 3.1.1.13
   cholesterol-ester-penta + H2O -> cholesterol + H+ + pentadecylic acid  (lysosome)
   Genes: LIPA or CEL

8. MAR03545, EC 3.1.1.13
   cholesterol-ester-palm + H2O -> cholesterol + H+ + palmitate  (lysosome)
   Genes: LIPA or CEL
   Evidence: PMID 11230747, 8112342

9. MAR03546, EC 3.1.1.13
   cholesterol-ester-7-hexa + H2O -> 7-palmitoleic acid + cholesterol + H+  (lysosome)
   Genes: LIPA or CEL

10. MAR03547, EC 3.1.1.13
   cholesterol-ester-palmn + H2O -> cholesterol + H+ + palmitolate  (lysosome)
   Genes: LIPA or CEL

11. MAR03548, EC 3.1.1.13
   cholesterol-ester-hepta + H2O -> cholesterol + H+ + margaric acid  (lysosome)
   Genes: LIPA or CEL

12. MAR03549, EC 3.1.1.13
   cholesterol-ester-10-hepta + H2O -> (10Z)-heptadecenoic acid + cholesterol + H+  (lysosome)
   Genes: LIPA or CEL

13. MAR03550, EC 3.1.1.13
   cholesterol-ester-9-heptade + H2O -> 9-heptadecylenic acid + cholesterol + H+  (lysosome)
   Genes: LIPA or CEL

14. MAR03551, EC 3.1.1.13
   cholesterol-ester-stea + H2O -> cholesterol + H+ + stearate  (lysosome)
   Genes: LIPA or CEL
   Evidence: PMID 11230747, 8112342

15. MAR03552, EC 3.1.1.13
   cholesterol-ester-ol + H2O -> cholesterol + H+ + oleate  (lysosome)
   Genes: LIPA or CEL
   Evidence: PMID 11230747, 8112342

16. MAR03553, EC 3.1.1.13
   cholesterol-ester-13-octade + H2O -> (13Z)-octadecenoic acid + cholesterol + H+  (lysosome)
   Genes: LIPA or CEL

17. MAR03554, EC 3.1.1.13
   cholesterol-ester-cis-vac + H2O -> cholesterol + cis-vaccenic acid + H+  (lysosome)
   Genes: LIPA or CEL

18. MAR03555, EC 3.1.1.13
   cholesterol-ester-9-octa + H2O -> cholesterol + elaidate + H+  (lysosome)
   Genes: LIPA or CEL

19. MAR03556, EC 3.1.1.13
   cholesterol-ester-7-octade + H2O -> (7Z)-octadecenoic acid + cholesterol + H+  (lysosome)
   Genes: LIPA or CEL

20. MAR03557, EC 3.1.1.13
   cholesterol-ester-6,9-octa + H2O -> (6Z,9Z)-octadecadienoic acid + cholesterol + H+  (lysosome)
   Genes: LIPA or CEL

21. MAR03558, EC 3.1.1.13
   cholesterol-ester-nanode + H2O -> cholesterol + H+ + nonadecylic acid  (lysosome)
   Genes: LIPA or CEL

22. MAR03559, EC 3.1.1.13
   cholesterol-ester-eico + H2O -> cholesterol + eicosanoate + H+  (lysosome)
   Genes: LIPA or CEL

23. MAR03560, EC 3.1.1.13
   cholesterol-ester-13-eicose + H2O -> (13Z)-eicosenoic acid + cholesterol + H+  (lysosome)
   Genes: LIPA or CEL

24. MAR03561, EC 3.1.1.13
   cholesterol-ester-11-eico + H2O -> cholesterol + cis-gondoic acid + H+  (lysosome)
   Genes: LIPA or CEL

25. MAR03562, EC 3.1.1.13
   cholesterol-ester-9-eicose + H2O -> 9-eicosenoic acid + cholesterol + H+  (lysosome)
   Genes: LIPA or CEL

26. MAR03563, EC 3.1.1.13
   cholesterol-ester-8,11-eico + H2O -> 8,11-eicosadienoic acid + cholesterol + H+  (lysosome)
   Genes: LIPA or CEL

27. MAR03564, EC 3.1.1.13
   cholesterol-ester-5,8,11-eico + H2O -> cholesterol + H+ + mead acid  (lysosome)
   Genes: LIPA or CEL

28. MAR03565, EC 3.1.1.13
   cholesterol-ester-heneico + H2O -> cholesterol + H+ + henicosanoic acid  (lysosome)
   Genes: LIPA or CEL

29. MAR03566, EC 3.1.1.13
   cholesterol-ester-docosa + H2O -> behenic acid + cholesterol + H+  (lysosome)
   Genes: LIPA or CEL

30. MAR03567, EC 3.1.1.13
   cholesterol-ester-13-docose + H2O -> cholesterol + cis-erucic acid + H+  (lysosome)
   Genes: LIPA or CEL

31. MAR03568, EC 3.1.1.13
   cholesterol-ester-11-docose + H2O -> cholesterol + cis-cetoleic acid + H+  (lysosome)
   Genes: LIPA or CEL

32. MAR03569, EC 3.1.1.13
   cholesterol-ester-trico + H2O -> cholesterol + H+ + tricosanoic acid  (lysosome)
   Genes: LIPA or CEL

33. MAR03570, EC 3.1.1.13
   cholesterol-ester-tetraco + H2O -> cholesterol + H+ + lignocerate  (lysosome)
   Genes: LIPA or CEL

34. MAR03571, EC 3.1.1.13
   cholesterol-ester-15-tetra + H2O -> cholesterol + H+ + nervonic acid  (lysosome)
   Genes: LIPA or CEL

35. MAR03572, EC 3.1.1.13
   cholesterol-ester-hexacosa + H2O -> cerotic acid + cholesterol + H+  (lysosome)
   Genes: LIPA or CEL

36. MAR03573, EC 3.1.1.13
   cholesterol-ester-hexecose + H2O -> cholesterol + H+ + ximenic acid  (lysosome)
   Genes: LIPA or CEL

37. MAR03574, EC 3.1.1.13
   cholesterol-ester-linolen + H2O -> cholesterol + H+ + linolenate  (lysosome)
   Genes: LIPA or CEL

38. MAR03575, EC 3.1.1.13
   cholesterol-ester-6,9,12,15-octa + H2O -> cholesterol + H+ + stearidonic acid  (lysosome)
   Genes: LIPA or CEL

39. MAR03576, EC 3.1.1.13
   cholesterol-ester-8,11,14,17-eico + H2O -> cholesterol + H+ + omega-3-arachidonic acid  (lysosome)
   Genes: LIPA or CEL

40. MAR03577, EC 3.1.1.13
   cholesterol-ester-5,8,11,14,17-eico + H2O -> cholesterol + EPA + H+  (lysosome)
   Genes: LIPA or CEL

41. MAR03578, EC 3.1.1.13
   cholesterol-ester-7,10,13,16,19-docosa + H2O -> cholesterol + DPA + H+  (lysosome)
   Genes: LIPA or CEL

42. MAR03579, EC 3.1.1.13
   cholesterol-ester-9,12,15,18,21-tetra + H2O -> (9Z,12Z,15Z,18Z,21Z)-TPA + cholesterol + H+  (lysosome)
   Genes: LIPA or CEL

43. MAR03580, EC 3.1.1.13
   cholesterol-ester-6,9,12,15,18,21-tetra + H2O -> (6Z,9Z,12Z,15Z,18Z,21Z)-THA + cholesterol + H+  (lysosome)
   Genes: LIPA or CEL

44. MAR03581, EC 3.1.1.13
   cholesterol-ester-4,7,10,13,16,19-doco + H2O -> cholesterol + DHA + H+  (lysosome)
   Genes: LIPA or CEL

45. MAR03582, EC 3.1.1.13
   cholesterol-ester-11,14,17-eico + H2O -> (11Z,14Z,17Z)-eicosatrienoic acid + cholesterol + H+  (lysosome)
   Genes: LIPA or CEL

46. MAR03583, EC 3.1.1.13
   cholesterol-ester-13,16,19-doco + H2O -> 13,16,19-docosatrienoic acid + cholesterol + H+  (lysosome)
   Genes: LIPA or CEL

47. MAR03584, EC 3.1.1.13
   cholesterol-ester-10,13,16,19-docosa + H2O -> 10,13,16,19-docosatetraenoic acid + cholesterol + H+  (lysosome)
   Genes: LIPA or CEL

48. MAR03585, EC 3.1.1.13
   cholesterol-ester-12,15,18,21-tetracosa + H2O -> 12,15,18,21-tetracosatetraenoic acid + cholesterol + H+  (lysosome)
   Genes: LIPA or CEL

49. MAR03586, EC 3.1.1.13
   cholesterol-ester-lin + H2O -> cholesterol + H+ + linoleate  (lysosome)
   Genes: LIPA or CEL
   Evidence: PMID 11230747, 8112342

50. MAR03587, EC 3.1.1.13
   cholesterol-ester-gamma-lin + H2O -> cholesterol + gamma-linolenate + H+  (lysosome)
   Genes: LIPA or CEL

51. MAR03588, EC 3.1.1.13
   cholesterol-ester-dihomo-gamma + H2O -> cholesterol + dihomo-gamma-linolenate + H+  (lysosome)
   Genes: LIPA or CEL

52. MAR03589, EC 3.1.1.13
   cholesterol-ester-arach + H2O -> arachidonate + cholesterol + H+  (lysosome)
   Genes: LIPA or CEL
   Evidence: PMID 11230747, 8112342

53. MAR03590, EC 3.1.1.13
   cholesterol-ester-7,10,13,16-docosa + H2O -> adrenic acid + cholesterol + H+  (lysosome)
   Genes: LIPA or CEL

54. MAR03591, EC 3.1.1.13
   cholesterol-ester-9,12,15,18-tetraco + H2O -> (9Z,12Z,15Z,18Z)-TTA + cholesterol + H+  (lysosome)
   Genes: LIPA or CEL

55. MAR03592, EC 3.1.1.13
   cholesterol-ester-6,9,12,15,18-tetraco + H2O -> (6Z,9Z,12Z,15Z,18Z)-TPA + cholesterol + H+  (lysosome)
   Genes: LIPA or CEL

56. MAR03593, EC 3.1.1.13
   cholesterol-ester-4,7,10,13,16-docosa + H2O -> (4Z,7Z,10Z,13Z,16Z)-DPA + cholesterol + H+  (lysosome)
   Genes: LIPA or CEL

57. MAR03594, EC 3.1.1.13
   cholesterol-ester-11,14-eicosa + H2O -> (11Z,14Z)-eicosadienoic acid + cholesterol + H+  (lysosome)
   Genes: LIPA or CEL

58. MAR03595, EC 3.1.1.13
   cholesterol-ester-13,16-docosa + H2O -> (13Z,16Z)-docosadienoic acid + cholesterol + H+  (lysosome)
   Genes: LIPA or CEL

59. MAR03596, EC 3.1.1.13
   cholesterol-ester-10,13,16-docosa + H2O -> 10,13,16-docosatriynoic acid + cholesterol + H+  (lysosome)
   Genes: LIPA or CEL

60. MAR03625, EC 2.3.1.26
   cholesterol + lauroyl-CoA -> cholesterol-ester-laur + CoA  (endoplasmic reticulum)
   Genes: SOAT1 or SOAT2

61. MAR03684, EC 3.1.1.13
   cholesterol-ester-laur + H2O -> cholesterol + H+ + lauric acid  (endoplasmic reticulum)
   Genes: LIPA or CEL Closed in the default model.

62. MAR03626, EC 2.3.1.26
   cholesterol + tridecanoyl-CoA -> cholesterol-ester-tridec + CoA  (endoplasmic reticulum)
   Genes: SOAT1 or SOAT2

63. MAR03685, EC 3.1.1.13
   cholesterol-ester-tridec + H2O -> cholesterol + H+ + tridecylic acid  (endoplasmic reticulum)
   Genes: LIPA or CEL Closed in the default model.

64. MAR03627, EC 2.3.1.26
   cholesterol + myristoyl-CoA -> cholesterol-ester-myrist + CoA  (endoplasmic reticulum)
   Genes: SOAT1 or SOAT2

65. MAR03686, EC 3.1.1.13
   cholesterol-ester-myrist + H2O -> cholesterol + H+ + myristic acid  (endoplasmic reticulum)
   Genes: LIPA or CEL Closed in the default model.

66. MAR03628, EC 2.3.1.26
   (9E)-tetradecenoyl-CoA + cholesterol -> cholesterol-ester-9-tetrade + CoA  (endoplasmic reticulum)
   Genes: SOAT1 or SOAT2

67. MAR03687, EC 3.1.1.13
   cholesterol-ester-9-tetrade + H2O -> (9E)-tetradecenoic acid + cholesterol + H+  (endoplasmic reticulum)
   Genes: LIPA or CEL Closed in the default model.

68. MAR03629, EC 2.3.1.26
   (7Z)-tetradecenoyl-CoA + cholesterol -> cholesterol-ester-7-tetrade + CoA  (endoplasmic reticulum)
   Genes: SOAT1 or SOAT2

69. MAR03688, EC 3.1.1.13
   cholesterol-ester-7-tetrade + H2O -> (7Z)-tetradecenoic acid + cholesterol + H+  (endoplasmic reticulum)
   Genes: LIPA or CEL Closed in the default model.

70. MAR03630, EC 2.3.1.26
   5-tetradecenoyl-CoA + cholesterol -> cholesterol-ester-5-tetra + CoA  (endoplasmic reticulum)
   Genes: SOAT1 or SOAT2

71. MAR03689, EC 3.1.1.13
   cholesterol-ester-5-tetra + H2O -> cholesterol + H+ + physeteric acid  (endoplasmic reticulum)
   Genes: LIPA or CEL Closed in the default model.

72. MAR03631, EC 2.3.1.26
   cholesterol + pentadecanoyl-CoA -> cholesterol-ester-penta + CoA  (endoplasmic reticulum)
   Genes: SOAT1 or SOAT2

73. MAR03690, EC 3.1.1.13
   cholesterol-ester-penta + H2O -> cholesterol + H+ + pentadecylic acid  (endoplasmic reticulum)
   Genes: LIPA or CEL Closed in the default model.

74. MAR03632, EC 2.3.1.26
   cholesterol + palmitoyl-CoA -> cholesterol-ester-palm + CoA  (endoplasmic reticulum)
   Genes: SOAT1 or SOAT2
   Evidence: PMID 2760547, 7822296, 9242919

75. MAR03691, EC 3.1.1.13
   cholesterol-ester-palm + H2O -> cholesterol + H+ + palmitate  (endoplasmic reticulum)
   Genes: LIPA or CEL
   Evidence: PMID 11230747, 8112342 Closed in the default model.

76. MAR03633, EC 2.3.1.26
   7-hexadecenoyl-CoA + cholesterol -> cholesterol-ester-7-hexa + CoA  (endoplasmic reticulum)
   Genes: SOAT1 or SOAT2

77. MAR03692, EC 3.1.1.13
   cholesterol-ester-7-hexa + H2O -> 7-palmitoleic acid + cholesterol + H+  (endoplasmic reticulum)
   Genes: LIPA or CEL Closed in the default model.

78. MAR03634, EC 2.3.1.26
   cholesterol + palmitoleoyl-CoA -> cholesterol-ester-palmn + CoA  (endoplasmic reticulum)
   Genes: SOAT1 or SOAT2
   Evidence: PMID 2760547, 7822296, 9242919

79. MAR03693, EC 3.1.1.13
   cholesterol-ester-palmn + H2O -> cholesterol + H+ + palmitolate  (endoplasmic reticulum)
   Genes: LIPA or CEL
   Evidence: PMID 11230747, 8112342 Closed in the default model.

80. MAR03635, EC 2.3.1.26
   cholesterol + heptadecanoyl-CoA -> cholesterol-ester-hepta + CoA  (endoplasmic reticulum)
   Genes: SOAT1 or SOAT2

81. MAR03694, EC 3.1.1.13
   cholesterol-ester-hepta + H2O -> cholesterol + H+ + margaric acid  (endoplasmic reticulum)
   Genes: LIPA or CEL Closed in the default model.

82. MAR03636, EC 2.3.1.26
   (10Z)-heptadecenoyl-CoA + cholesterol -> cholesterol-ester-10-hepta + CoA  (endoplasmic reticulum)
   Genes: SOAT1 or SOAT2

83. MAR03695, EC 3.1.1.13
   cholesterol-ester-10-hepta + H2O -> (10Z)-heptadecenoic acid + cholesterol + H+  (endoplasmic reticulum)
   Genes: LIPA or CEL Closed in the default model.

84. MAR03637, EC 2.3.1.26
   9-heptadecenoyl-CoA + cholesterol -> cholesterol-ester-9-heptade + CoA  (endoplasmic reticulum)
   Genes: SOAT1 or SOAT2

85. MAR03696, EC 3.1.1.13
   cholesterol-ester-9-heptade + H2O -> 9-heptadecylenic acid + cholesterol + H+  (endoplasmic reticulum)
   Genes: LIPA or CEL Closed in the default model.

86. MAR03638, EC 2.3.1.26
   cholesterol + stearoyl-CoA -> cholesterol-ester-stea + CoA  (endoplasmic reticulum)
   Genes: SOAT1 or SOAT2
   Evidence: PMID 2760547, 7822296, 9242919

87. MAR03697, EC 3.1.1.13
   cholesterol-ester-stea + H2O -> cholesterol + H+ + stearate  (endoplasmic reticulum)
   Genes: LIPA or CEL
   Evidence: PMID 11230747, 8112342 Closed in the default model.

88. MAR03639, EC 2.3.1.26
   (13Z)-octadecenoyl-CoA + cholesterol -> cholesterol-ester-13-octade + CoA  (endoplasmic reticulum)
   Genes: SOAT1 or SOAT2

89. MAR03698, EC 3.1.1.13
   cholesterol-ester-13-octade + H2O -> (13Z)-octadecenoic acid + cholesterol + H+  (endoplasmic reticulum)
   Genes: LIPA or CEL Closed in the default model.

90. MAR03640, EC 2.3.1.26
   cholesterol + cis-vaccenoyl-CoA -> cholesterol-ester-cis-vac + CoA  (endoplasmic reticulum)
   Genes: SOAT1 or SOAT2

91. MAR03699, EC 3.1.1.13
   cholesterol-ester-cis-vac + H2O -> cholesterol + cis-vaccenic acid + H+  (endoplasmic reticulum)
   Genes: LIPA or CEL Closed in the default model.

92. MAR03641, EC 2.3.1.26
   cholesterol + oleoyl-CoA -> cholesterol-ester-ol + CoA  (endoplasmic reticulum)
   Genes: SOAT1 or SOAT2
   Evidence: PMID 2760547, 7822296, 9242919

93. MAR03700, EC 3.1.1.13
   cholesterol-ester-ol + H2O -> cholesterol + H+ + oleate  (endoplasmic reticulum)
   Genes: LIPA or CEL
   Evidence: PMID 11230747, 8112342 Closed in the default model.

94. MAR03642, EC 2.3.1.26
   (9E)-octadecenoyl-CoA + cholesterol -> cholesterol-ester-9-octa + CoA  (endoplasmic reticulum)
   Genes: SOAT1 or SOAT2

95. MAR03701, EC 3.1.1.13
   cholesterol-ester-9-octa + H2O -> cholesterol + elaidate + H+  (endoplasmic reticulum)
   Genes: LIPA or CEL Closed in the default model.

96. MAR03643, EC 2.3.1.26
   (7Z)-octadecenoyl-CoA + cholesterol -> cholesterol-ester-7-octade + CoA  (endoplasmic reticulum)
   Genes: SOAT1 or SOAT2

97. MAR03644, EC 2.3.1.26
   (6Z,9Z)-octadecadienoyl-CoA + cholesterol -> cholesterol-ester-6,9-octa + CoA  (endoplasmic reticulum)
   Genes: SOAT1 or SOAT2

98. MAR03703, EC 3.1.1.13
   cholesterol-ester-6,9-octa + H2O -> (6Z,9Z)-octadecadienoic acid + cholesterol + H+  (endoplasmic reticulum)
   Genes: LIPA or CEL Closed in the default model.

99. MAR03645, EC 2.3.1.26
   cholesterol + nonadecanoyl-CoA -> cholesterol-ester-nanode + CoA  (endoplasmic reticulum)
   Genes: SOAT1 or SOAT2

100. MAR03704, EC 3.1.1.13
   cholesterol-ester-nanode + H2O -> cholesterol + H+ + nonadecylic acid  (endoplasmic reticulum)
   Genes: LIPA or CEL Closed in the default model.

101. MAR03646, EC 2.3.1.26
   cholesterol + eicosanoyl-CoA -> cholesterol-ester-eico + CoA  (endoplasmic reticulum)
   Genes: SOAT1 or SOAT2

102. MAR03705, EC 3.1.1.13
   cholesterol-ester-eico + H2O -> cholesterol + eicosanoate + H+  (endoplasmic reticulum)
   Genes: LIPA or CEL Closed in the default model.

103. MAR03647, EC 2.3.1.26
   (13Z)-eicosenoyl-CoA + cholesterol -> cholesterol-ester-13-eicose + CoA  (endoplasmic reticulum)
   Genes: SOAT1 or SOAT2

104. MAR03706, EC 3.1.1.13
   cholesterol-ester-13-eicose + H2O -> (13Z)-eicosenoic acid + cholesterol + H+  (endoplasmic reticulum)
   Genes: LIPA or CEL Closed in the default model.

105. MAR03648, EC 2.3.1.26
   (11Z)-eicosenoyl-CoA + cholesterol -> cholesterol-ester-11-eico + CoA  (endoplasmic reticulum)
   Genes: SOAT1 or SOAT2

106. MAR03707, EC 3.1.1.13
   cholesterol-ester-11-eico + H2O -> cholesterol + cis-gondoic acid + H+  (endoplasmic reticulum)
   Genes: LIPA or CEL Closed in the default model.

107. MAR03649, EC 2.3.1.26
   9-eicosenoyl-CoA + cholesterol -> cholesterol-ester-9-eicose + CoA  (endoplasmic reticulum)
   Genes: SOAT1 or SOAT2

108. MAR03708, EC 3.1.1.13
   cholesterol-ester-9-eicose + H2O -> 9-eicosenoic acid + cholesterol + H+  (endoplasmic reticulum)
   Genes: LIPA or CEL Closed in the default model.

109. MAR03650, EC 2.3.1.26
   (8Z,11Z)-eicosadienoyl-CoA + cholesterol -> cholesterol-ester-8,11-eico + CoA  (endoplasmic reticulum)
   Genes: SOAT1 or SOAT2

110. MAR03709, EC 3.1.1.13
   cholesterol-ester-8,11-eico + H2O -> 8,11-eicosadienoic acid + cholesterol + H+  (endoplasmic reticulum)
   Genes: LIPA or CEL Closed in the default model.

111. MAR03651, EC 2.3.1.26
   (5Z,8Z,11Z)-eicosatrienoyl-CoA + cholesterol -> cholesterol-ester-5,8,11-eico + CoA  (endoplasmic reticulum)
   Genes: SOAT1 or SOAT2

112. MAR03710, EC 3.1.1.13
   cholesterol-ester-5,8,11-eico + H2O -> cholesterol + H+ + mead acid  (endoplasmic reticulum)
   Genes: LIPA or CEL Closed in the default model.

113. MAR03652, EC 2.3.1.26
   cholesterol + heneicosanoyl-CoA -> cholesterol-ester-heneico + CoA  (endoplasmic reticulum)
   Genes: SOAT1 or SOAT2

114. MAR03711, EC 3.1.1.13
   cholesterol-ester-heneico + H2O -> cholesterol + H+ + henicosanoic acid  (endoplasmic reticulum)
   Genes: LIPA or CEL Closed in the default model.

115. MAR03653, EC 2.3.1.26
   cholesterol + docosanoyl-CoA -> cholesterol-ester-docosa + CoA  (endoplasmic reticulum)
   Genes: SOAT1 or SOAT2

116. MAR03712, EC 3.1.1.13
   cholesterol-ester-docosa + H2O -> behenic acid + cholesterol + H+  (endoplasmic reticulum)
   Genes: LIPA or CEL Closed in the default model.

117. MAR03654, EC 2.3.1.26
   (13Z)-docosenoyl-CoA + cholesterol -> cholesterol-ester-13-docose + CoA  (endoplasmic reticulum)
   Genes: SOAT1 or SOAT2

118. MAR03713, EC 3.1.1.13
   cholesterol-ester-13-docose + H2O -> cholesterol + cis-erucic acid + H+  (endoplasmic reticulum)
   Genes: LIPA or CEL Closed in the default model.

119. MAR03655, EC 2.3.1.26
   (11Z)-docosenoyl-CoA + cholesterol -> cholesterol-ester-11-docose + CoA  (endoplasmic reticulum)
   Genes: SOAT1 or SOAT2

120. MAR03714, EC 3.1.1.13
   cholesterol-ester-11-docose + H2O -> cholesterol + cis-cetoleic acid + H+  (endoplasmic reticulum)
   Genes: LIPA or CEL Closed in the default model.

121. MAR03656, EC 2.3.1.26
   cholesterol + tricosanoyl-CoA -> cholesterol-ester-trico + CoA  (endoplasmic reticulum)
   Genes: SOAT1 or SOAT2

122. MAR03715, EC 3.1.1.13
   cholesterol-ester-trico + H2O -> cholesterol + H+ + tricosanoic acid  (endoplasmic reticulum)
   Genes: LIPA or CEL Closed in the default model.

123. MAR03657, EC 2.3.1.26
   cholesterol + tetracosanoyl-CoA -> cholesterol-ester-tetraco + CoA  (endoplasmic reticulum)
   Genes: SOAT1 or SOAT2

124. MAR03716, EC 3.1.1.13
   cholesterol-ester-tetraco + H2O -> cholesterol + H+ + lignocerate  (endoplasmic reticulum)
   Genes: LIPA or CEL Closed in the default model.

125. MAR03658, EC 2.3.1.26
   (15Z)-tetracosenoyl-CoA + cholesterol -> cholesterol-ester-15-tetra + CoA  (endoplasmic reticulum)
   Genes: SOAT1 or SOAT2

126. MAR03717, EC 3.1.1.13
   cholesterol-ester-15-tetra + H2O -> cholesterol + H+ + nervonic acid  (endoplasmic reticulum)
   Genes: LIPA or CEL Closed in the default model.

127. MAR03659, EC 2.3.1.26
   cholesterol + hexacosanoyl-CoA -> cholesterol-ester-hexacosa + CoA  (endoplasmic reticulum)
   Genes: SOAT1 or SOAT2

128. MAR03718, EC 3.1.1.13
   cholesterol-ester-hexacosa + H2O -> cerotic acid + cholesterol + H+  (endoplasmic reticulum)
   Genes: LIPA or CEL Closed in the default model.

129. MAR03660, EC 2.3.1.26
   cholesterol + hexacosenoyl-CoA -> cholesterol-ester-hexecose + CoA  (endoplasmic reticulum)
   Genes: SOAT1 or SOAT2

130. MAR03719, EC 3.1.1.13
   cholesterol-ester-hexecose + H2O -> cholesterol + H+ + ximenic acid  (endoplasmic reticulum)
   Genes: LIPA or CEL Closed in the default model.

131. MAR03661, EC 2.3.1.26
   cholesterol + linolenoyl-CoA -> cholesterol-ester-linolen + CoA  (endoplasmic reticulum)
   Genes: SOAT1 or SOAT2
   Evidence: PMID 2760547, 7822296, 9242919

132. MAR03720, EC 3.1.1.13
   cholesterol-ester-linolen + H2O -> cholesterol + H+ + linolenate  (endoplasmic reticulum)
   Genes: LIPA or CEL
   Evidence: PMID 11230747, 8112342 Closed in the default model.

133. MAR03662, EC 2.3.1.26
   (6Z,9Z,12Z,15Z)-octadecatetraenoyl-CoA + cholesterol -> cholesterol-ester-6,9,12,15-octa + CoA  (endoplasmic reticulum)
   Genes: SOAT1 or SOAT2

134. MAR03721, EC 3.1.1.13
   cholesterol-ester-6,9,12,15-octa + H2O -> cholesterol + H+ + stearidonic acid  (endoplasmic reticulum)
   Genes: LIPA or CEL Closed in the default model.

135. MAR03663, EC 2.3.1.26
   (8Z,11Z,14Z,17Z)-eicosatetraenoyl-CoA + cholesterol -> cholesterol-ester-8,11,14,17-eico + CoA  (endoplasmic reticulum)
   Genes: SOAT1 or SOAT2

136. MAR03722, EC 3.1.1.13
   cholesterol-ester-8,11,14,17-eico + H2O -> cholesterol + H+ + omega-3-arachidonic acid  (endoplasmic reticulum)
   Genes: LIPA or CEL Closed in the default model.

137. MAR03664, EC 2.3.1.26
   (5Z,8Z,11Z,14Z,17Z)-eicosapentaenoyl-CoA + cholesterol -> cholesterol-ester-5,8,11,14,17-eico + CoA  (endoplasmic reticulum)
   Genes: SOAT1 or SOAT2

138. MAR03723, EC 3.1.1.13
   cholesterol-ester-5,8,11,14,17-eico + H2O -> cholesterol + EPA + H+  (endoplasmic reticulum)
   Genes: LIPA or CEL Closed in the default model.

139. MAR03665, EC 2.3.1.26
   (7Z,10Z,13Z,16Z,19Z)-docosapentaenoyl-CoA + cholesterol -> cholesterol-ester-7,10,13,16,19-docosa + CoA  (endoplasmic reticulum)
   Genes: SOAT1 or SOAT2

140. MAR03724, EC 3.1.1.13
   cholesterol-ester-7,10,13,16,19-docosa + H2O -> cholesterol + DPA + H+  (endoplasmic reticulum)
   Genes: LIPA or CEL Closed in the default model.

141. MAR03666, EC 2.3.1.26
   (9Z,12Z,15Z,18Z,21Z)-tetracosapentaenoyl-CoA + cholesterol -> cholesterol-ester-9,12,15,18,21-tetra + CoA  (endoplasmic reticulum)
   Genes: SOAT1 or SOAT2

142. MAR03725, EC 3.1.1.13
   cholesterol-ester-9,12,15,18,21-tetra + H2O -> (9Z,12Z,15Z,18Z,21Z)-TPA + cholesterol + H+  (endoplasmic reticulum)
   Genes: LIPA or CEL Closed in the default model.

143. MAR03667, EC 2.3.1.26
   (6Z,9Z,12Z,15Z,18Z,21Z)-tetracosahexaenoyl-CoA + cholesterol -> cholesterol-ester-6,9,12,15,18,21-tetra + CoA  (endoplasmic reticulum)
   Genes: SOAT1 or SOAT2

144. MAR03726, EC 3.1.1.13
   cholesterol-ester-6,9,12,15,18,21-tetra + H2O -> (6Z,9Z,12Z,15Z,18Z,21Z)-THA + cholesterol + H+  (endoplasmic reticulum)
   Genes: LIPA or CEL Closed in the default model.

145. MAR03668, EC 2.3.1.26
   (4Z,7Z,10Z,13Z,16Z,19Z)-docosahexaenoyl-CoA + cholesterol -> cholesterol-ester-4,7,10,13,16,19-doco + CoA  (endoplasmic reticulum)
   Genes: SOAT1 or SOAT2

146. MAR03727, EC 3.1.1.13
   cholesterol-ester-4,7,10,13,16,19-doco + H2O -> cholesterol + DHA + H+  (endoplasmic reticulum)
   Genes: LIPA or CEL Closed in the default model.

147. MAR03669, EC 2.3.1.26
   (11Z,14Z,17Z)-eicosatrienoyl-CoA + cholesterol -> cholesterol-ester-11,14,17-eico + CoA  (endoplasmic reticulum)
   Genes: SOAT1 or SOAT2

148. MAR03728, EC 3.1.1.13
   cholesterol-ester-11,14,17-eico + H2O -> (11Z,14Z,17Z)-eicosatrienoic acid + cholesterol + H+  (endoplasmic reticulum)
   Genes: LIPA or CEL Closed in the default model.

149. MAR03670, EC 2.3.1.26
   13,16,19-docosatrienoyl-CoA + cholesterol -> cholesterol-ester-13,16,19-doco + CoA  (endoplasmic reticulum)
   Genes: SOAT1 or SOAT2

150. MAR03729, EC 3.1.1.13
   cholesterol-ester-13,16,19-doco + H2O -> 13,16,19-docosatrienoic acid + cholesterol + H+  (endoplasmic reticulum)
   Genes: LIPA or CEL Closed in the default model.

151. MAR03671, EC 2.3.1.26
   10,13,16,19-docosatetraenoyl-CoA + cholesterol -> cholesterol-ester-10,13,16,19-docosa + CoA  (endoplasmic reticulum)
   Genes: SOAT1 or SOAT2

152. MAR03672, EC 2.3.1.26
   12,15,18,21-tetracosatetraenoyl-CoA + cholesterol -> cholesterol-ester-12,15,18,21-tetracosa + CoA  (endoplasmic reticulum)
   Genes: SOAT1 or SOAT2

153. MAR03673, EC 2.3.1.26
   cholesterol + linoleoyl-CoA -> cholesterol-ester-lin + CoA  (endoplasmic reticulum)
   Genes: SOAT1 or SOAT2
   Evidence: PMID 2760547, 7822296, 9242919

154. MAR03732, EC 3.1.1.13
   cholesterol-ester-lin + H2O -> cholesterol + H+ + linoleate  (endoplasmic reticulum)
   Genes: LIPA or CEL
   Evidence: PMID 11230747, 8112342 Closed in the default model.

155. MAR03674, EC 2.3.1.26
   cholesterol + gamma-linolenoyl-CoA -> cholesterol-ester-gamma-lin + CoA  (endoplasmic reticulum)
   Genes: SOAT1 or SOAT2
   Evidence: PMID 2760547, 7822296, 9242919

156. MAR03733, EC 3.1.1.13
   cholesterol-ester-gamma-lin + H2O -> cholesterol + gamma-linolenate + H+  (endoplasmic reticulum)
   Genes: LIPA or CEL
   Evidence: PMID 11230747, 8112342 Closed in the default model.

157. MAR03675, EC 2.3.1.26
   cholesterol + dihomo-gamma-linolenoyl-CoA -> cholesterol-ester-dihomo-gamma + CoA  (endoplasmic reticulum)
   Genes: SOAT1 or SOAT2

158. MAR03734, EC 3.1.1.13
   cholesterol-ester-dihomo-gamma + H2O -> cholesterol + dihomo-gamma-linolenate + H+  (endoplasmic reticulum)
   Genes: LIPA or CEL Closed in the default model.

159. MAR03676, EC 2.3.1.26
   arachidonyl-CoA + cholesterol -> cholesterol-ester-arach + CoA  (endoplasmic reticulum)
   Genes: SOAT1 or SOAT2
   Evidence: PMID 2760547, 7822296, 9242919

160. MAR03735, EC 3.1.1.13
   cholesterol-ester-arach + H2O -> arachidonate + cholesterol + H+  (endoplasmic reticulum)
   Genes: LIPA or CEL
   Evidence: PMID 11230747, 8112342 Closed in the default model.

161. MAR03677, EC 2.3.1.26
   (7Z,10Z,13Z,16Z)-docosatetraenoyl-CoA + cholesterol -> cholesterol-ester-7,10,13,16-docosa + CoA  (endoplasmic reticulum)
   Genes: SOAT1 or SOAT2

162. MAR03736, EC 3.1.1.13
   cholesterol-ester-7,10,13,16-docosa + H2O -> adrenic acid + cholesterol + H+  (endoplasmic reticulum)
   Genes: LIPA or CEL Closed in the default model.

163. MAR03678, EC 2.3.1.26
   (9Z,12Z,15Z,18Z)-tetracosatetraenoyl-CoA + cholesterol -> cholesterol-ester-9,12,15,18-tetraco + CoA  (endoplasmic reticulum)
   Genes: SOAT1 or SOAT2

164. MAR03737, EC 3.1.1.13
   cholesterol-ester-9,12,15,18-tetraco + H2O -> (9Z,12Z,15Z,18Z)-TTA + cholesterol + H+  (endoplasmic reticulum)
   Genes: LIPA or CEL Closed in the default model.

165. MAR03679, EC 2.3.1.26
   (6Z,9Z,12Z,15Z,18Z)-tetracosapentaenoyl-CoA + cholesterol -> cholesterol-ester-6,9,12,15,18-tetraco + CoA  (endoplasmic reticulum)
   Genes: SOAT1 or SOAT2

166. MAR03738, EC 3.1.1.13
   cholesterol-ester-6,9,12,15,18-tetraco + H2O -> (6Z,9Z,12Z,15Z,18Z)-TPA + cholesterol + H+  (endoplasmic reticulum)
   Genes: LIPA or CEL Closed in the default model.

167. MAR03680, EC 2.3.1.26
   (4Z,7Z,10Z,13Z,16Z)-docosapentaenoyl-CoA + cholesterol -> cholesterol-ester-4,7,10,13,16-docosa + CoA  (endoplasmic reticulum)
   Genes: SOAT1 or SOAT2

168. MAR03739, EC 3.1.1.13
   cholesterol-ester-4,7,10,13,16-docosa + H2O -> (4Z,7Z,10Z,13Z,16Z)-DPA + cholesterol + H+  (endoplasmic reticulum)
   Genes: LIPA or CEL Closed in the default model.

169. MAR03681, EC 2.3.1.26
   (11Z,14Z)-eicosadienoyl-CoA + cholesterol -> cholesterol-ester-11,14-eicosa + CoA  (endoplasmic reticulum)
   Genes: SOAT1 or SOAT2

170. MAR03740, EC 3.1.1.13
   cholesterol-ester-11,14-eicosa + H2O -> (11Z,14Z)-eicosadienoic acid + cholesterol + H+  (endoplasmic reticulum)
   Genes: LIPA or CEL Closed in the default model.

171. MAR03682, EC 2.3.1.26
   (13Z,16Z)-docosadienoyl-CoA + cholesterol -> cholesterol-ester-13,16-docosa + CoA  (endoplasmic reticulum)
   Genes: SOAT1 or SOAT2

172. MAR03741, EC 3.1.1.13
   cholesterol-ester-13,16-docosa + H2O -> (13Z,16Z)-docosadienoic acid + cholesterol + H+  (endoplasmic reticulum)
   Genes: LIPA or CEL Closed in the default model.

173. MAR03683, EC 2.3.1.26
   10,13,16-docosatrienoyl-CoA + cholesterol -> cholesterol-ester-10,13,16-docosa + CoA  (endoplasmic reticulum)
   Genes: SOAT1 or SOAT2